# Glycerolipid metabolism - Mycoplasma haemofelis Ohio2
KEGG pathway mhf00561
Organism: Mycoplasma haemofelis Ohio2 (Prokaryotes > Bacteria > Mycoplasmatota > Mycoplasma)
Derived from the reference map by orthology, which does not show that the pathway is active here.
Only part of this genome's gene assignments is listed here.
Class: Metabolism > Lipid metabolism

Reactions
Glycerol => sn-Glycerol 3-phosphate. ATP + Glycerol <=> ADP + sn-Glycerol 3-phosphate (R00847, EC 2.7.1.30). Catalysed by glycerol kinase: glpK (MHF_1570).
